One subsystem of SRR9220590.asm1 (Gibbons-Lab/2021_microbiome_course_data), a genome-scale metabolic model of an organism or community that the file does not name: 13 reactions and 11 genes.
The model file names no subsystems; reactions are grouped by the subsystem or pathway that their identifiers have in BiGG, VMH, KEGG or MetaCyc, so a group may be only a fragment of its pathway.

1. 6PHBG_2
   Cellobiose 6 phosphate C12H21O14P + H2O -> D-Glucose 6-phosphate + D-Glucose + 2 H+  (cytosol)
   Genes: k141_99_41

2. Maltose 6  phosphate glucosidase, EC 3.2.1.122
   H2O + Maltose 6'-phosphate <-> D-Glucose 6-phosphate + D-Glucose  (cytosol)
   Genes: k141_99_41
   Rhea 20421, 20422; KEGG R00838, R06115; MetaNetX MNXR101336

3. Beta-glucosidase, EC 3.2.1.21, 3.2.1.74
   Cellobiose + H2O <-> 2 D-Glucose  (cytosol)
   Genes: k141_42_110 or k141_80_11
   KEGG R00306, R06104; MetaNetX MNXR96241

4. Beta-glucoside kinase
   ATP + Cellobiose + H2O -> ADP + D-Glucose 6-phosphate + D-Glucose + H+  (cytosol)
   Genes: k141_25_33
   MetaNetX MNXR96243

5. FFSD_2
   H2O + Sucrose 6-phosphate -> Beta-D-fructose + D-Glucose 6-phosphate  (cytosol)
   Genes: k141_63_77

6. Glycogen synthase  ADPGlc   4 units
   4 ADPglucose -> 4 ADP + Glycogen 4 units linear glucan + 4 H+  (cytosol)
   Genes: k141_39_135

7. 1 4 alpha glucan branching enzyme  glyg4n   bglyg4n
   Glycogen 4 units linear glucan -> Branching glycogen 4 units  (cytosol)
   Genes: k141_103_213

8. Glycogen debranching enzyme  bglyg4n   glyg4n
   Branching glycogen 4 units -> Glycogen 4 units linear glucan  (cytosol)
   Genes: k141_67_103

9. Isoamylase
   Branching glycogen 4 units + H2O -> Maltotetraose  (cytosol)
   Genes: k141_67_103

10. RXN-12960
   ATP + Maltose <-> ADP + H+ + Alpha-maltose 1-phosphate  (cytosol)
   Genes: k141_100_8

11. Maltosyltransferase  4 units specific
   2 Alpha-maltose 1-phosphate -> Glycogen 4 units linear glucan + 2 Phosphate  (cytosol)

12. Alpha glucosidase, EC 3.2.1.20
   H2O + Maltose -> 2 D-Glucose  (cytosol)
   Genes: k141_100_8 or k141_45_2
   KEGG R00028; MetaNetX MNXR101350

13. MNXR86162
   Maltose + Phosphate -> H2O + Maltose 6'-phosphate  (cytosol)
   Genes: k141_84_85

Genes: k141_99_41, k141_42_110, k141_80_11, k141_25_33, k141_63_77, k141_103_213, k141_39_135, k141_67_103, k141_100_8, k141_45_2, k141_84_85

Subsystem: Starch and sucrose metabolism